One subsystem of Bacteroides (TobyL98/RP2_gutFBA), a genome-scale metabolic model of Phocaeicola vulgatus ATCC 8482: 5 reactions and 7 genes.

1. Glycolaldehyde dehydrogenase
   Water + Nicotinamide adenine dinucleotide + glycolaldehyde <-> 2 proton + Nicotinamide adenine dinucleotide - reduced + glycolate  (cytosol)
   Genes: 435590.12.peg.1917

2. Glycolate dehydrogenase (NAD), EC 1.1.1.26, 1.1.1.29, 1.1.1.79
   proton + Nicotinamide adenine dinucleotide - reduced + glyoxylate -> Nicotinamide adenine dinucleotide + glycolate  (cytosol)
   Genes: 435590.12.peg.76 and 435590.12.peg.76

3. Glycolate dehydrogenase (NADP), EC 1.1.1.79
   proton + Nicotinamide adenine dinucleotide phosphate - reduced + glyoxylate -> Nicotinamide adenine dinucleotide phosphate + glycolate  (cytosol)
   Genes: 435590.12.peg.76 and 435590.12.peg.76

4. lacaldehyde reductase (S-propane-1,2-diol forming), EC 1.1.1.77
   proton + Nicotinamide adenine dinucleotide - reduced + (S)-lactaldehyde <-> (S)-propane-1,2-diol + Nicotinamide adenine dinucleotide  (cytosol)
   Genes: 435590.12.peg.210 or 435590.12.peg.1338

5. Phosphoglycolate phosphatase, EC 3.1.3.18
   Water + 2-phosphonatoglycolate(3-) -> hydrogenphosphate + glycolate  (cytosol)
   Genes: 435590.12.peg.2109 or 435590.12.peg.1613 or 435590.12.peg.3871

Genes: 435590.12.peg.1917, 435590.12.peg.76, 435590.12.peg.210, 435590.12.peg.1338, 435590.12.peg.2109, 435590.12.peg.1613, 435590.12.peg.3871

Subsystem: Glyoxylate and dicarboxylate metabolism